# Cardiolipin Biosynthesis CL(11:0/i-16:0/i-19:0/i-21:0) (SMP0262759)

Organism: Mus musculus
Category: Metabolite Pathway / Metabolic

## Description
Cardiolipin (CL) is an important component of the inner mitochondrial membrane where it constitutes about 20% of the total lipid composition. It is essential for the optimal function of numerous enzymes that are involved in mitochondrial energy metabolism (Wikipedia). Cardiolipin biosynthesis occurs mainly in the mitochondria, but there also exists an alternative synthesis route for CDP-diacylglycerol that takes place in the endoplasmic reticulum. This second route may supplement this pathway. All membrane-localized enzymes are coloured dark green in the image. First, dihydroxyacetone phosphate (or glycerone phosphate) from glycolysis is used by the cytosolic enzyme glycerol-3-phosphate dehydrogenase [NAD(+)] to synthesize sn-glycerol 3-phosphate. Second, the mitochondrial outer membrane enzyme glycerol-3-phosphate acyltransferase esterifies an acyl-group to the sn-1 position of sn-glycerol 3-phosphate to form 1-acyl-sn-glycerol 3-phosphate (lysophosphatidic acid or LPA). Third, the enzyme 1-acyl-sn-glycerol-3-phosphate acyltransferase converts LPA into phosphatidic acid (PA or 1,2-diacyl-sn-glycerol 3-phosphate) by esterifying an acyl-group to the sn-2 position of the glycerol backbone. PA is then transferred to the inner mitochondrial membrane to continue cardiolipin synthesis. Fourth, magnesium-dependent phosphatidate cytidylyltransferase catalyzes the conversion of PA into CDP-diacylglycerol. Fifth, CDP-diacylglycerol--glycerol-3-phosphate 3-phosphatidyltransferase synthesizes phosphatidylglycerophosphate (PGP). Sixth, phosphatidylglycerophosphatase and protein-tyrosine phosphatase dephosphorylates PGP to form phosphatidylglycerol (PG). Last, cardiolipin synthase catalyzes the synthesis of cardiolipin by transferring a phosphatidyl group from a second CDP-diacylglycerol to PG. It requires a divalent metal cation cofactor.

## References
PMID 3027100, PMID 3755721, PMID 3015943, PMID 1721057, PMID 16682971, PMID 16141072